One subsystem of AGORA 1.03 Bacteroides faecis MAJ27, a genome-scale metabolic model of Bacteroides faecis MAJ27: 15 reactions and 22 genes.

- D-Fructose 1-phosphate <-> Dihydroxyacetone phosphate + D-Glyceraldehyde in the cytosol. D-Fructose 1-Phosphate D-Glyceraldehyde-3-Phosphate-Lyase (EC 4.1.2.13), encoded by g.23927.CDS.4334.
- L-Fuculose 1-phosphate <-> Dihydroxyacetone phosphate + (S)-lactaldehyde in the cytosol. L-fuculose 1-phosphate aldolase (EC 4.1.2.17), encoded by g.23927.CDS.3844.
- L-Rhamnulose 1-phosphate <-> Dihydroxyacetone phosphate + (S)-lactaldehyde in the cytosol. Rhamnulose-1-phosphate aldolase (EC 4.1.2.19), encoded by g.23927.CDS.1405.
- ATP + D-Glyceraldehyde -> ADP + Glyceraldehyde 3-phosphate + proton in the cytosol. Triokinase (EC 2.7.1.28), encoded by g.23927.CDS.3317.
- L-fucose <-> L-fuculose in the cytosol. L-fucose isomerase (EC 5.3.1.3), encoded by g.23927.CDS.3356.
- ATP + L-fuculose -> ADP + L-Fuculose 1-phosphate + proton in the cytosol. L-fuculokinase (EC 2.7.1.51), encoded by g.23927.CDS.3745.
- ATP + D-Mannose -> ADP + proton + D-Mannose 6-phosphate in the cytosol. Hexokinase (D-Mannose:ATP) (EC 2.7.1.1, 2.7.1.7), no gene assigned.
- D-Mannose 6-phosphate <-> D-Fructose 6-phosphate in the cytosol. Mannose-6-Phosphate Isomerase (EC 5.3.1.8), encoded by g.23927.CDS.2115 or g.23927.CDS.4305.
- GDP + proton + D-Mannose 1-phosphate -> GDP-alpha-D-mannose(2-) + hydrogenphosphate in the cytosol. Mannose-1-Phosphate Guanylyltransferase (GDP) (EC 2.7.7.22), encoded by (g.23927.CDS.4317 or g.23927.CDS.2963 or g.23927.CDS.4326 or g.23927.CDS.156) or (g.23927.CDS.4326 or g.23927.CDS.156 or g.23927.CDS.4317 or g.23927.CDS.2963).
- GDP-alpha-D-mannose(2-) -> GDP-4-dehydro-6-deoxy-alpha-D-mannose(2-) + Water in the cytosol. GDP-D-Mannose Dehydratase (EC 4.2.1.47), encoded by g.23927.CDS.2088 or g.23927.CDS.3582.
- GDP-4-dehydro-6-deoxy-alpha-D-mannose(2-) + proton + Nicotinamide adenine dinucleotide phosphate - reduced -> GDP-L-fucose(2-) + Nicotinamide adenine dinucleotide phosphate in the cytosol. GDP-L-Fucose Synthase (EC 1.1.1.271), encoded by g.23927.CDS.3666 or g.23927.CDS.2662.
- L-Rhamnose <-> L-Rhamnulose in the cytosol. L-rhamnose isomerase (EC 5.3.1.14), encoded by g.23927.CDS.1612 or g.23927.CDS.1612.
- ATP + L-Rhamnulose -> ADP + proton + L-Rhamnulose 1-phosphate in the cytosol. rhamnulokinase (EC 2.7.1.5), encoded by g.23927.CDS.1799.
- D-glucose <-> D-Fructose in the cytosol. xylose isomerase (EC 5.3.1.5), encoded by g.23927.CDS.3870 or g.23927.CDS.4616.
- ATP + D-Fructose -> ADP + D-Fructose 6-phosphate + proton in the cytosol. Hexokinase (D-Fructose:ATP) (EC 2.7.1.1, 2.7.1.4), encoded by g.23927.CDS.4148 or g.23927.CDS.564.

Subsystem: Fructose and mannose metabolism